Cell Wall/Membrane/Envelope Metabolism in Limosilactobacillus vaginalis
Subsystem of GEM_coregene_L_vaginalis_in_MRS (Wannesvb/2025_GEMS_syncom_vagina), a genome-scale metabolic model of Limosilactobacillus vaginalis. It holds 5 reactions and 5 genes.
The model file names no subsystems; reactions are grouped by the subsystem or pathway that their identifiers have in BiGG, VMH, KEGG or MetaCyc, so a group may be only a fragment of its pathway.

1. Myo-inositol 1-phosphatase
   H2O + 1D-myo-Inositol 1-phosphate -> Myo-Inositol + Phosphate  (cytosol)
   Genes: GCF_027156685_1_ASM2715668v1_protein_faa_WP_124031381_1

2. UDP-N-acetylglucosamine diphosphorylase
   N-Acetyl-D-glucosamine 1-phosphate + UTP + H+ -> Diphosphate + UDP-N-acetyl-D-glucosamine  (cytosol)
   Genes: GCF_030371875_1_ASM3037187v1_protein_faa_WP_098044803_1

3. UDP-N-acetylglucosamine 1-carboxyvinyltransferase
   Phosphoenolpyruvate + UDP-N-acetyl-D-glucosamine -> Phosphate + UDP-N-acetyl-3-O-(1-carboxyvinyl)-D-glucosamine  (cytosol)
   Genes: GCF_003833155_1_ASM383315v1_protein_faa_WP_003717828_1 or GCF_022775235_1_ASM2277523v1_protein_faa_WP_278808345_1

4. Diacylglycerol kinase
   ATP + 1,2-diacyl-sn-glycerol 3-phosphate (MRSA) -> ADP + H+ + Phosphatidic acid  (cytosol)
   Genes: GCF_944325995_1_BRZ_HP_bin55_protein_faa_WP_003716696_1

5. Phosphatidate phosphatase
   H2O + Phosphatidic acid -> 1,2-diacyl-sn-glycerol 3-phosphate (MRSA) + Phosphate  (cytosol)